Citrate cycle (TCA cycle) in Bifidobacterium dentium ATCC 27678
Subsystem of 473819.7 (emmamglass/ProbioticsAndWomensHealth), a genome-scale metabolic model of Bifidobacterium dentium ATCC 27678. It holds 9 reactions and 9 genes.
The model file names no subsystems; reactions are grouped by the subsystem or pathway that their identifiers have in BiGG, VMH, KEGG or MetaCyc, so a group may be only a fragment of its pathway.
The model names genes by KEGG entries, such as bde:BDP_0804. These are probably homologs, not this organism's own genes.

- Q + Succinate <-> QH2 + Fumarate in the cytosol. Complex_II (EC 1.3.5.1), encoded by bde:BDP_0804 or bdn:BBDE_0768.
- L-Malate <-> H2O + Fumarate in the cytosol. Fumarate Hydratase (EC 4.2.1.2), encoded by ccv:CCV52592_0433.
- ATP + CoA + Succinate <-> ADP + Phosphate + Succinyl-CoA in the cytosol. Succinate Thiokinase (EC 6.2.1.5), encoded by bde:BDP_1172 or bde:BDP_1171.
- NAD + L-Malate <-> NADH + Oxaloacetate + H+ in the cytosol. Malate Dehydrogenase (Nad) (EC 1.1.1.299, 1.1.1.37), encoded by bde:BDP_1558.
- H2O + Acetyl-CoA + Oxaloacetate -> Citrate + CoA + H+ in the cytosol. Citrate Synthase (EC 2.3.3.1, 2.3.3.16, 2.3.3.3), encoded by bde:BDP_0635.
- Citrate <-> H2O + cis-Aconitate in the cytosol. Aconitate Hydratase (EC 4.2.1.3, 4.2.1.4), encoded by bdn:BBDE_1377.
- cis-Aconitate + H2O <-> Isocitrate in the cytosol. Aconitate Hydratase, Cytoplasmic, Putative / Citrate Hydro-Lyase/Aconitase, Putative (EC 4.2.1.3), encoded by bdn:BBDE_1377.
- NADP + Isocitrate <-> NADPH + H+ + Oxalosuccinate in the cytosol. Isocitrate:Nadp+ Oxidoreductase (EC 1.1.1.42), encoded by bde:BDP_1207.
- Oxalosuccinate + H+ -> CO2 + 2-Oxoglutarate in the cytosol. IDH (ambiguous) (EC 1.1.1.42, 4.1.1.-), encoded by bde:BDP_1207.